Reactions with no subsystem in Hydrogenobacter thermophilus (strain DSM 6534 / IAM 12695 / TK-6) (part 3 of 3)
Subsystem of Path2Models BMID000000142515, a genome-scale metabolic model of Hydrogenobacter thermophilus (strain DSM 6534 / IAM 12695 / TK-6). It holds 343 reactions and 243 genes.

reaction | equation | compartment | EC | gene rule | PMID
MNXR61786_i | H2O + a peptide with a leader sequence <=> a leader sequence + a peptide | intracellular | 3.4.21.89 | MetaCyc_GC72_1684_MONOMER or MetaCyc_GC72_2066_MONOMER | -
MNXR61739_i | H2O + a peptide <=> an L-amino acid + a peptide | intracellular | 3.4.11.1, 3.4.11.14, 3.4.11.16, 3.4.11.9, 3.4.16.5, 3.4.17.1, 3.4.17.18, 3.4.17.19 | MetaCyc_GC72_1850_MONOMER | -
MNXR36926_i | L-proline + an L-amino acid <=> a dipeptide with proline at carboxy terminal + H2O | intracellular | 3.4.13.9 | MetaCyc_GC72_945_MONOMER | -
MNXR62347_i | H(+) + a peptidoglycan dimer (S. aureus) + Undecaprenyl diphosphate <=> 2 undecaprenyldiphospho-N-acetyl-(N-acetylglucosaminyl)muramoyl-L-alanyl-D-isoglutaminyl-(glycyl)5-L-lysyl-D-alanyl-D-alanine | intracellular | 2.4.1.129 | MetaCyc_GC72_1531_MONOMER | -
MNXR63920_i | H(+) + a peptidoglycan dimer (meso-diaminopimelate containing) + Undecaprenyl diphosphate <=> 2 N-acetylmuramoyl-L-alanyl-D-glutamyl-meso-2,6-diaminopimelyl-D-alanyl-D-alanine-diphosphoundecaprenyl-N-acetylglucosamine | intracellular | 2.4.1.129 | MetaCyc_GC72_1531_MONOMER | -
MNXR21418_i | a carboxy-adenylated small subunit of molybdopterin synthase + diphosphate(3-) <=> a small subunit of molybdopterin synthase + ATP | intracellular | 2.7.7.80 | - | -
MNXR63500_i | 2 a small subunit of molybdopterin synthase + molybdopterin(3-) <=> 2 a thiocarboxylated small subunit of molybdopterin synthase + precursor Z + H2O | intracellular | 2.8.1.12 | - | -
RXN-11362 | a carboxy-adenylated small subunit of molybdopterin synthase + an [L-cysteine desulfurase]-S-sulfanyl-L-cysteine <=> a thiocarboxylated small subunit of molybdopterin synthase + an L-cysteine desulfurase + AMP | intracellular | - | - | -
MNXR20434_i | ATP + a glutamine synthase <=> diphosphate(3-) + adenylyl-glutamine synthase | intracellular | 2.7.7.42 | MetaCyc_GC72_1572_MONOMER | -
MNXR20332_i | a cis-3-enoyl-CoA <=> a trans-2-enoyl-CoA | intracellular | 5.3.3.8 | - | -
MNXR62119_i | CDP + an oxidized NrdH glutaredoxin-like protein <=> H2O + dCDP + a reduced NrdH glutaredoxin-like protein | intracellular | 1.17.4.- | - | -
MNXR63988_i | H2O + dGDP + an oxidized NrdH glutaredoxin-like protein <=> GDP(2-) + a reduced NrdH glutaredoxin-like protein | intracellular | 1.17.4.- | - | -
MNXR63987_i | H2O + dADP + an oxidized NrdH glutaredoxin-like protein <=> ADP + a reduced NrdH glutaredoxin-like protein | intracellular | 1.17.4.- | - | -
MNXR63986_i | UDP + a reduced NrdH glutaredoxin-like protein <=> H2O + dUDP + an oxidized NrdH glutaredoxin-like protein | intracellular | 1.17.4.- | - | -
MNXR55552_i | H(+) + guanosine 3',5'-bis(diphosphate) + AMP <=> ATP + GDP(2-) | intracellular | 2.7.6.5 | - | -
MNXR64187_i | ADP + phosphate + succinyl-CoA <=> CoA + succinate(2-) + ATP | intracellular | 6.2.1.5 | - | -
MNXR49832_i | L-cysteine zwitterion + a [ThiI sulfur-carrier protein]-L-cysteine <=> a [ThiI sulfur-carrier protein]-S-sulfanylcysteine + L-alanine zwitterion | intracellular | 2.8.1.7 | - | -
MNXR24016_i | a ThiI sulfur-carrier protein + AMP + a thiocarboxy-adenylated-[ThiS-Protein] <=> a [ThiI sulfur-carrier protein]-S-sulfanylcysteine + a carboxy-adenylated-[ThiS sulfur-carrier protein] | intracellular | - | - | -
MNXR15891_i: R05062 | prop-2-ynal + pyrroloquinoline quinol(3-) <=> prop-2-yn-1-ol + pyrroloquinoline quinone | intracellular | 1.1.2.8, 1.1.99.8 | Hydth_0390 | -
MNXR56370_i: 2-Acetolactate pyruvate-lyase (carboxylating) | pyruvate + 2-Hydroxyethyl-ThPP <=> H(+) + 2-acetyllactate + Thiamine diphosphate | intracellular | 2.2.1.6 | Hydth_0635 or Hydth_0636 | -
MNXR36583_i: Coenzyme B:coenzyme M:methanophenazine oxidoreductase | coenzyme M + Coenzyme B <=> CoM-S-S-CoB(4-) | intracellular | 1.8.98.1 | Hydth_1860 or Hydth_1864 or Hydth_1861 or Hydth_1865 or Hydth_1863 | -
MNXR8196_i | methanophenazine + coenzyme M + coenzyme B(3-) <=> CoM-S-S-CoB(4-) + dihydromethanophenazine | intracellular | 1.8.98.1 | MetaCyc_GC72_1593_MONOMER or MetaCyc_GC72_1594_MONOMER or MetaCyc_GC72_1595_MONOMER or MetaCyc_GC72_1596_MONOMER or MetaCyc_GC72_1597_MONOMER | -
MNXR30608_i: citrate hydroxymutase | isocitrate(3-) <=> citrate | intracellular | 4.2.1.3 | Hydth_0755 | -
MNXR8932_i: (R)-2-hydroxybutane-1,2,4-tricarboxylate hydro-lyase [(1R,2S)-1-hydroxybutane-1,2,4-tricarboxylate-forming] | (1R,2S)-homoisocitrate <=> (2R)-homocitrate | intracellular | 4.2.1.114 | Hydth_1884 | -
MNXR6217_i: 3-isopropylmalate dehydratase | (2S)-2-isopropylmalate(2-) <=> (2R,3S)-3-isopropylmalate(2-) | intracellular | 4.2.1.33 | Hydth_0689 | -
MNXR37313_i | beta-D-glucose 1-phosphate(2-) <=> alpha-D-glucose 1-phosphate(2-) | intracellular | - | - | -
MNXR63885_i | phosphate + alpha-D-glucose <=> alpha-D-glucose 1-phosphate(2-) + alpha-D-glucose | intracellular | 2.4.1.1 | MetaCyc_GC72_1561_MONOMER or MetaCyc_GC72_1562_MONOMER | -
MNXR62566_i | linear maltodextrin + alpha-D-glucose <=> linear maltodextrin + beta-maltose | intracellular | 2.4.1.25 | MetaCyc_GC72_1716_MONOMER | -
MNXR39730_i | beta-D-glucose + alpha-maltotetraose <=> alpha-maltotriose + beta-maltose | intracellular | 2.4.1.25 | MetaCyc_GC72_1716_MONOMER | -
MNXR39733_i | beta-D-glucose + alpha-maltoheptaose <=> alpha-maltohexaose + beta-maltose | intracellular | - | MetaCyc_GC72_1716_MONOMER | -
MNXR39737_i | alpha-maltotriose + alpha-D-glucose 1-phosphate(2-) <=> alpha-maltotetraose + phosphate | intracellular | 2.4.1.1 | MetaCyc_GC72_1561_MONOMER or MetaCyc_GC72_1562_MONOMER | -
MNXR63373_i | alpha-D-glucose <=> starch | intracellular | 2.4.1.18 | MetaCyc_GC72_1560_MONOMER | -
MNXR61970_i | alpha-D-glucose <=> glycogen | intracellular | 2.4.1.18 | MetaCyc_GC72_1560_MONOMER | -
MNXR22897_i | glycogen <=> a glucosylated glycogenin | intracellular | 2.4.1.18 | MetaCyc_GC72_1560_MONOMER | -
MNXR61973_i | limit dextrin + alpha-D-glucose 1-phosphate(2-) <=> glycogen + phosphate | intracellular | 2.4.1.1 | - | -
MNXR61972_i | ADP + alpha-D-glucose <=> ADP-D-glucose + alpha-D-glucose | intracellular | 2.4.1.21 | MetaCyc_GC72_1559_MONOMER | -
MNXR14470_i | H2O + nigerose <=> 2 alpha-D-glucose | intracellular | 3.2.1.-, 3.2.1.20, 3.2.1.3 | MetaCyc_GC72_393_MONOMER | -
MNXR22483_i | a long-linear glucan + alpha-D-glucose <=> a short glucan | intracellular | 2.4.1.25 | MetaCyc_GC72_1716_MONOMER | -
MNXR37839_i | alpha-D-glucose 1-phosphate(2-) <=> a debranched limit dextrin + phosphate | intracellular | 2.4.1.1 | - | -
MNXR19762_i | beta-D-glucose + a debranched limit dextrin <=> a limit dextrin with short branches + H2O | intracellular | 3.2.1.33 | - | -
MNXR63669_i | limit dextrin <=> a limit dextrin with short branches | intracellular | 2.4.1.25 | MetaCyc_GC72_1716_MONOMER | -
MNXR2552_i: glycinamide ribonucleotide transformylase | H(+) + N(2)-formyl-N(1)-(5-phospho-D-ribosyl)glycinamide(2-) + ADP + phosphate <=> ATP + formate + N(1)-(5-phospho-D-ribosyl)glycinamide(1-) | intracellular | 2.1.2.- | MetaCyc_GC72_1918_MONOMER | -
MNXR7342_i: Formyl-L-methionyl peptide amidohydrolase | H2O + formyl-L-methionyl peptide <=> H(+) + formate + methionyl peptide | intracellular | 3.5.1.88 | MetaCyc_GC72_1457_MONOMER or MetaCyc_GC72_1458_MONOMER | -
MNXR2834_i: GTP 7,8-8,9-dihydrolase | H2O + GTP <=> H(+) + formate + 7,8-dihydroneopterin 3'-triphosphate(4-) | intracellular | 3.5.4.16 | MetaCyc_GC72_690_MONOMER or MetaCyc_GC72_1513_MONOMER | -
MNXR37951_i | H(+) + ADP + (heptosyl)2-Kdo2-lipid A <=> ADP-L-glycero-beta-D-manno-heptose + heptosyl-Kdo2-lipid A | intracellular | 2.-.-.- | MetaCyc_GC72_788_MONOMER or MetaCyc_GC72_1015_MONOMER | -
MNXR20038_i | a protein with correct disulfide bonds <=> a protein with incorrect disulfide bonds | intracellular | 5.3.4.1 | MetaCyc_GC72_1119_MONOMER | -
MNXR20835_i | H(+) + 4-carboxylatomethylenebut-2-en-4-olide + Cl(-) <=> (+)-5-chloromuconolactone | intracellular | 5.5.1.- | - | -
MNXR24052_i | H(+) + 2-chloro-cis,cis-muconate(2-) <=> (+)-5-chloromuconolactone | intracellular | - | - | -
MNXR61498_i | CoA + 3-oxopristanoyl-CoA(4-) <=> 4,8,12-trimethyltridecanoyl-CoA(4-) + propanoyl-CoA | intracellular | 2.3.1.154 | MetaCyc_GC72_361_MONOMER | -
MNXR62026_i | (6S)-5,6,7,8-tetrahydrofolate + N-formylmethionyl-tRNA(fMet) <=> 10-formyltetrahydrofolate(2-) + L-methionyl-tRNA(fMet) | intracellular | 2.1.2.9 | MetaCyc_GC72_1510_MONOMER | -
MNXR20028_i | a 3'-terminal unsaturated sugar + a 5'-phosphopolynucleotide <=> a DNA containing abasic site | intracellular | 4.2.99.18 | MetaCyc_GC72_271_MONOMER or MetaCyc_GC72_674_MONOMER or MetaCyc_GC72_985_MONOMER | -
MNXR24172_i | H2O + guanosine <=> aldehydo-D-ribose + guanine | intracellular | 3.2.2.1 | - | -
MNXR6175_i | H2O + uridine <=> uracil + aldehydo-D-ribose | intracellular | 3.2.2.3 | - | -
MNXR62085_i | H(+) + queuine + a guanine34 in tRNA <=> guanine + queuosine at position 34 of a tRNA | intracellular | 2.4.2.29 | MetaCyc_GC72_2083_MONOMER | -
MNXR61838_i | ATP + double-stranded DNA <=> a negatively supercoiled DNA + ADP + phosphate | intracellular | 5.99.1.3 | MetaCyc_GC72_1591_MONOMER or MetaCyc_GC72_1592_MONOMER | -
MNXR20040_i | a negatively supercoiled DNA <=> a relaxed DNA | intracellular | 5.99.1.2 | MetaCyc_GC72_2104_MONOMER | -
MNXR5103_i | H(+) + thiamine(1+) monophosphate(2-) + ADP <=> ATP + thiamine(1+) | intracellular | 2.7.1.89 | - | -
MNXR19002_i: D-glycero-beta-D-manno-heptose-7-phosphate aldose-ketose-isomerase | sedoheptulose 7-phosphate(2-) <=> D-glycero-D-manno-heptose 7-phosphate | intracellular | 5.3.1.28 | MetaCyc_GC72_1579_MONOMER | -
MNXR37677_i | purine ribonucleoside + arsenate(2-) <=> ribose-1-arsenate + purine nucleobase | intracellular | 2.4.2.1 | MetaCyc_GC72_1323_MONOMER | -
MNXR37237_i | purine ribonucleoside + phosphate <=> alpha-D-ribose 1-phosphate(2-) + purine nucleobase | intracellular | 2.4.2.1 | MetaCyc_GC72_1323_MONOMER | -
MNXR48354_i | a tRNA pseudouridine38-40 <=> a tRNA uridine38-40 | intracellular | 5.4.99.12 | MetaCyc_GC72_1061_MONOMER or MetaCyc_GC72_1960_MONOMER or MetaCyc_GC72_2120_MONOMER | -
MNXR19648_i | an AP(apurinic or apyrimidinic) site created by glycosylic bond cleavage <=> AP site removed from DNA | intracellular | 3.1.21.2 | MetaCyc_GC72_1782_MONOMER | -
MNXR37040_i: beta-Lactamhydrolase | beta-lactam + H2O <=> a substituted β-amino acid | intracellular | 3.5.2.6 | MetaCyc_GC72_1266_MONOMER | -
MNXR61873_i | H2O + N-substituted aminoacyl-tRNA <=> an N-substituted amino acid + polynucleotide | intracellular | 3.1.1.29 | MetaCyc_GC72_1905_MONOMER | -
MNXR20373_i | H(+) + alpha-D-galactose 1-phosphate(2-) + ADP <=> ATP + alpha-D-galactose | intracellular | 2.7.1.6 | - | -
MNXR8754_i | beta-D-galactose <=> alpha-D-galactose | intracellular | 5.1.3.3, 5.1.3.- | - | -
MNXR63871_i | ADP + single-stranded DNA + phosphate <=> a supercoiled duplex DNA + ATP | intracellular | - | MetaCyc_GC72_545_MONOMER or MetaCyc_GC72_1465_MONOMER or MetaCyc_GC72_1939_MONOMER or MetaCyc_GC72_1943_MONOMER | -
MNXR19663_i | RNase III mRNA processing substrate <=> RNase III processing product mRNA + 2 a single-stranded RNA | intracellular | 3.1.26.3 | MetaCyc_GC72_1961_MONOMER | -
MNXR2316_i | (6R)-5,10-methenyltetrahydrofolate + ADP + phosphate <=> (6S)-5-formyltetrahydrofolate(2-) + ATP | intracellular | 6.3.3.2 | MetaCyc_GC72_276_MONOMER | -
MNXR2272_i | H2O + (6R)-5,10-methenyltetrahydrofolate <=> H(+) + (6S)-5-formyltetrahydrofolate(2-) | intracellular | - | - | -
MNXR24432_i | alpha,alpha'-trehalose 6-mycolate + phosphate <=> 6-O-mycolyl-trehalose-6-phosphate + H2O | intracellular | 3.1.3.12 | - | -
MNXR24570_i | 6-O-mycolyl-trehalose-6-phosphate + D-mannopyranosyl-1-phosphoheptaprenol <=> 6-O-mycolyl-β-D-mannopyranosyl-1-phosphoheptaprenol + alpha,alpha-trehalose 6-phosphate(2-) | intracellular | - | - | -
MNXR24573_i | 6-O-cis-keto-mycolyl-β-D-mannopyranosyl-1-phosphoheptaprenol + alpha,alpha-trehalose 6-phosphate(2-) <=> 6-O-cis-keto-mycolyl-trehalose-6-phosphate + D-mannopyranosyl-1-phosphoheptaprenol | intracellular | - | - | -
MNXR24435_i | trehalose-cis-keto-mono-mycolate + phosphate <=> 6-O-cis-keto-mycolyl-trehalose-6-phosphate + H2O | intracellular | 3.1.3.12 | - | -
MNXR24572_i | 6-O-trans-methoxy-mycolyl-β-D-mannopyranosyl-1-phosphoheptaprenol + alpha,alpha-trehalose 6-phosphate(2-) <=> 6-O-trans-methoxy-mycolyl-trehalose-6-phosphate + D-mannopyranosyl-1-phosphoheptaprenol | intracellular | - | - | -
MNXR24434_i | trehalose-trans-methoxy-mono-mycolate + phosphate <=> 6-O-trans-methoxy-mycolyl-trehalose-6-phosphate + H2O | intracellular | 3.1.3.12 | - | -
MNXR24571_i | 6-O-cis-methoxy-mycolyl-β-D-mannopyranosyl-1-phosphoheptaprenol + alpha,alpha-trehalose 6-phosphate(2-) <=> 6-O-cis-methoxy-mycolyl-trehalose-6-phosphate + D-mannopyranosyl-1-phosphoheptaprenol | intracellular | - | - | -
MNXR24433_i | trehalose-cis-methoxy-mono-mycolate + phosphate <=> 6-O-cis-methoxy-mycolyl-trehalose-6-phosphate + H2O | intracellular | 3.1.3.12 | - | -
MNXR24574_i | 6-O-trans-keto-mycolyl-β-D-mannopyranosyl-1-phosphoheptaprenol + alpha,alpha-trehalose 6-phosphate(2-) <=> 6-O-trans-keto-mycolyl-trehalose-6-phosphate + D-mannopyranosyl-1-phosphoheptaprenol | intracellular | - | - | -
MNXR24436_i | trehalose-trans-keto-mono-mycolate + phosphate <=> 6-O-trans-keto-mycolyl-trehalose-6-phosphate + H2O | intracellular | 3.1.3.12 | - | -
MNXR20037_i | a cis-Δ3-decenoyl-[acp] <=> a trans-Δ2-decenoyl-[acp] | intracellular | 5.3.3.14 | - | -
MNXR20342_i | H2O + a trans-Δ2-decenoyl-[acp] <=> an (R)-3-hydroxydecanoyl-[acp] | intracellular | 4.2.1.59 | - | -
FABAUNSATDEHYDR-RXN | an (R)-3-hydroxydecanoyl-[acp] <=> a trans-Δ2-decenoyl-[acp] + H2O | intracellular | - | - | -
MNXR26369_i | H(+) + UDP-N-acetylmuramoyl-L-alanyl-gamma-D-glutamyl-L-lysyl-D-alanyl-D-alanine(3-) + ADP + phosphate <=> ATP + D-alanyl-D-alanine + UDP-N-acetylmuramoyl-L-alanyl-D-gamma-glutamyl-L-lysine(3-) | intracellular | 6.3.2.10 | MetaCyc_GC72_1763_MONOMER | -
MNXR19655_i | DNA combined with exogenous DNA to form a recombinational junction <=> resolution of recombinational junction formation of two intact strands | intracellular | 3.1.22.4 | MetaCyc_GC72_2142_MONOMER | -
MNXR24228_i | GlcNAc-1,6-anhMurNAc-L-Ala-γ-D-Glu-DAP-D-Ala + H2O <=> N-acetyl-β-D-glucosamine(anhydrous)-N-acetylmuramate + L-alanyl-gamma-D-glutamyl-meso-diaminopimelate-D-alanine | intracellular | 3.5.1.28 | MetaCyc_GC72_1342_MONOMER | -
MNXR21669_i | H2O + 5-chloro-4-hydroxy-2-oxopentanoate <=> 5-chloro-5-deoxy-D-ribonate | intracellular | 4.2.1.- | MetaCyc_GC72_1664_MONOMER | -
MNXR63595_i | AMP + a [lipoyl-carrier protein] N6-lipoyl-L-lysine <=> lipoyl-AMP(1-) + lipoylprotein | intracellular | 2.7.7.63 | MetaCyc_GC72_952_MONOMER or MetaCyc_GC72_1705_MONOMER | -
MNXR23893_i | a (R)-3-hydroxy-cis-vaccenoyl-[acp] <=> a cis-vaccen-2-enoyl-[acp] + H2O | intracellular | 4.2.1.59 | - | -
MNXR59119_i: ATP:protein phosphotransferase | ATP + protein polypeptide chain <=> a phosphoprotein + ADP | intracellular | 2.7.1.13, 2.7.11.1, 2.7.11.10, 2.7.11.11, 2.7.11.12, 2.7.11.13, 2.7.11.17, 2.7.11.21, 2.7.11.22, 2.7.11.24, 2.7.11.25, 2.7.11.30, 2.7.11.8, 2.7.11.9, 2.7.12.1, 2.7.12.2 | MetaCyc_GC72_984_MONOMER or MetaCyc_GC72_2072_MONOMER | -
MNXR23875_i | H2O + a trans dodec-2-enoyl-[acp] <=> a (R)-3-hydroxydodecanoyl-[acp] | intracellular | 4.2.1.59 | - | -
MNXR24505_i | H2O + a trans-docos-2-enoyl-[acp] <=> a (R)-3-hydroxybehenoyl-[acp] | intracellular | 4.2.1.- | - | -
MNXR20822_i | a (R)-3-hydroxycerotoyl-[acp] <=> a trans-hexacos-2-enoyl-[acp] + H2O | intracellular | 2.3.1.- | - | -
MNXR24544_i | a (R)-3-hydroxylignoceroyl-[acp] <=> a trans-tetracos-2-enoyl-[acp] + H2O | intracellular | 2.3.1.- | - | -
MNXR20008_i | H2O + a trans hexadecenoyl-[acp] <=> an (R)-3-hydroxypalmitoyl-[acp] | intracellular | 4.2.1.59 | - | -
MNXR24018_i | a ThiI sulfur-carrier protein + a ThiS-ThiF acyl-disulfide <=> a ThiF protein + a ThiS-ThiI acyl-disulfide | intracellular | - | - | -
MNXR20007_i | H2O + a trans oct-2-enoyl-[acp] <=> a (R)-3-hydroxyoctanoyl-[acp] | intracellular | 4.2.1.59 | - | -
MNXR24494_i | a (R)-3-hydroxyarachidoyl-[acp] <=> a trans-eicos-2-enoyl-[acp] + H2O | intracellular | 2.3.1.- | - | -
MNXR23933_i | a trans-octadec-2-enoyl-[acp] + H2O <=> a (R)-3-hydroxystearoyl-[acp] | intracellular | 4.2.1.59 | - | -
MNXR19817_i | ADP-D-ribosyl-(dinitrogen reductase) <=> a dinitrogen reductase + ADP-D-ribose | intracellular | 3.2.2.24 | MetaCyc_GC72_1476_MONOMER | -
MNXR20006_i | H2O + a crotonyl-[acp] <=> a (R)-3-hydroxybutanoyl-[acp] | intracellular | 4.2.1.59 | - | -
MNXR23865_i | H2O + a trans hex-2-enoyl-[acp] <=> an (R)-3-hydroxyhexanoyl-[acp] | intracellular | 4.2.1.59 | - | -
MNXR23916_i | a 3-amino-8-[(2E)-2,4-dimethyl-5-oxohex-2-enoyl]-5,7-dihydroxy-6-methyl-1,4,5,6-tetrahydronaphthalene-1,4-dione -[PKS-acp] <=> a 8-(3-amino-5-hydroxyphenyl)-8-hydroxy-3,7-dimethyloctane-2,4,6-trione -[PKS-acp] | intracellular | - | - | -
BIOMASS_REACTION | glycine + L-tyrosine zwitterion + L-aspartate(1-) + L-lysinium(1+) + L-threonine zwitterion + L-isoleucine zwitterion + L-leucine zwitterion + L-valine zwitterion + L-argininium(1+) + L-asparagine zwitterion + glutamate(1-) + L-glutamine zwitterion + L-proline + L-histidine zwitterion + L-alanine zwitterion + L-serine + L-cysteine zwitterion + L-methionine zwitterion + L-phenylalanine + L-tryptophan zwitterion + AMP + GMP(3-) + CMP + UMP(2-) + dAMP + dGMP(2-) + dCMP(2-) + dTMP + glycogen + ATP => ADP + phosphate + biomass | biomass | - | - | -
MNXR37108_i | a tetrahydrofolate-glutamate + ATP + L-glutamate <=> a tetrahydrofolate-glutamate + ADP + phosphate | intracellular | 6.3.2.17 | MetaCyc_GC72_1511_MONOMER | -
MNXR61899_i | cellulose + UDP <=> cellulose + UDP-D-glucose(2-) | intracellular | 2.4.1.12 | MetaCyc_GC72_675_MONOMER | -
MNXR37110_i | ATP + an N10-formyl-tetrahydrofolate + L-glutamate <=> ADP + an N10-formyl-tetrahydrofolate + phosphate | intracellular | 6.3.2.17 | - | -
MNXR37935_i | a 5,10-methylene-tetrahydrofolate + ATP + L-glutamate <=> a 5,10-methylene-tetrahydrofolate + ADP + phosphate | intracellular | 6.3.2.17 | - | -
MNXR24448_i | arabinogalactan-trans-keto-mycolate + alpha,alpha-trehalose <=> a mycobacterial arabinogalactan + trehalose-trans-keto-mono-mycolate | intracellular | 2.3.1.- | - | -
MNXR24444_i | alpha,alpha'-trehalose 6-mycolate + a mycobacterial arabinogalactan <=> mycolyl-arabinogalactan-peptidoglycan complex + alpha,alpha-trehalose | intracellular | 2.3.1.- | - | -
MNXR24447_i | arabinogalactan-cis-keto-mycolate + alpha,alpha-trehalose <=> a mycobacterial arabinogalactan + trehalose-cis-keto-mono-mycolate | intracellular | 2.3.1.- | - | -
MNXR24446_i | arabinogalactan-trans-methoxy-mycolate + alpha,alpha-trehalose <=> a mycobacterial arabinogalactan + trehalose-trans-methoxy-mono-mycolate | intracellular | 2.3.1.- | - | -
MNXR24445_i | arabinogalactan-cis-methoxy-mycolate + alpha,alpha-trehalose <=> a mycobacterial arabinogalactan + trehalose-cis-methoxy-mono-mycolate | intracellular | 2.3.1.- | - | -
MNXR20341_i | H2O + long chain polyphosphate <=> long chain polyphosphate + phosphate | intracellular | 3.6.1.11 | MetaCyc_GC72_1884_MONOMER | -
MNXR20759_i | H(+) + 5-(methylsulfanyl)-2,3-dioxopentyl phosphate(2-) <=> 5-(methylsulfanyl)-2,3-dioxopentyl phosphate(2-) | intracellular | 5.3.2.5 | - | -